iAK692_autotrophy.xml (MEWorkbench/biocomponents): Urea exchange
Organism: an organism or community that the file does not name
2 reactions.

1. Urea transport via diffusion (extracellular to periplasm) (UREAtex)
   urea [cytosol] <=> urea [extra_organism] Closed in the default model.

Boundary reactions, extra_organism, closed by default: urea.